The Consensus Genome-Scale Metabolic Model of Yeast (hongzhonglu/digital_cell_course): Glycolysis / gluconeogenesis
Organism: Saccharomyces cerevisiae S288C
30 reactions and 41 genes.

reaction | equation | compartment | EC | gene rule | PMID
r_0165: mitochondrial alcohol dehydrogenase | acetaldehyde + H+ + NADH → ethanol + NAD | mitochondrion | 1.1.1.1 | ADH4 [YGL256W] or ADH3 [YMR083W] | 12499363
r_0174: aldehyde dehydrogenase (acetylaldehyde, NAD) | acetaldehyde + H2O + NAD → acetate + 2 H+ + NADH | mitochondrion | 1.2.1.5 | ALD4 [YOR374W] | 15256563
r_0322: D-fructose 1-phosphate D-glyceraldehyde-3-phosphate-lyase | D-fructose 1-phosphate ⇌ D-glyceraldehyde + dihydroxyacetone phosphate | cytoplasm | 4.1.2.13 | FBA1 [YKL060C] | -
r_0450: fructose-bisphosphate aldolase | D-fructose 1,6-bisphosphate ⇌ dihydroxyacetone phosphate + glyceraldehyde 3-phosphate | cytoplasm | 4.1.2.13 | FBA1 [YKL060C] | 8435847
r_0990: sedoheptulose 1,7-bisphosphate D-glyceraldehyde-3-phosphate-lyase | sedoheptulose 1,7-bisphosphate ⇌ D-erythrose 4-phosphate + dihydroxyacetone phosphate | cytoplasm | 4.1.2.13 | FBA1 [YKL060C] | -
r_1054: triose-phosphate isomerase | dihydroxyacetone phosphate ⇌ glyceraldehyde 3-phosphate | cytoplasm | 5.3.1.1 | TPI1 [YDR050C] | 6759603
r_0486: glyceraldehyde-3-phosphate dehydrogenase | glyceraldehyde 3-phosphate + NAD + phosphate ⇌ 1,3-bisphospho-D-glycerate + H+ + NADH | cytoplasm | 1.2.1.12 | TDH3 [YGR192C] or TDH1 [YJL052W] or TDH2 [YJR009C] | 3905788
r_0356: diphosphoglyceromutase | 1,3-bisphospho-D-glycerate ⇌ 2,3-bisphospho-D-glyceric acid + H+ | cytoplasm | 5.4.2.11 | GPM1 [YKL152C] | 6313356
r_0892: phosphoglycerate kinase | 1,3-bisphospho-D-glycerate + ADP ⇌ 3-phosphonato-D-glycerate(3-) + ATP | cytoplasm | 2.7.2.3 | PGK1 [YCR012W] | 6347186
r_0893: phosphoglycerate mutase | 3-phosphonato-D-glycerate(3-) ⇌ 2-phospho-D-glyceric acid | cytoplasm | 5.4.2.11 | YOR283W or GPM1 [YKL152C] | 3033435
r_0366: enolase | 2-phospho-D-glyceric acid ⇌ H2O + phosphoenolpyruvate | cytoplasm | 4.2.1.11 | ERR2 [YPL281C] or ENO1 [YGR254W] or ENO2 [YHR174W] or ERR3 [YMR323W] or ERR1 [YOR393W] | 7520111
r_0962: pyruvate kinase | ADP + H+ + phosphoenolpyruvate → ATP + pyruvate | cytoplasm | 2.7.1.40 | CDC19 [YAL038W] or PYK2 [YOR347C] | 6185493
r_0959: pyruvate decarboxylase | H+ + pyruvate → acetaldehyde + CO2 | cytoplasm | 4.1.1.-, 4.1.1.1, 4.1.1.43, 4.1.1.74 | PDC6 [YGR087C] or PDC1 [YLR044C] or PDC5 [YLR134W] | -
r_0173: aldehyde dehydrogenase (acetaldehyde, NADP) | acetaldehyde + H2O + NADP(+) → acetate + 2 H+ + NADPH | cytoplasm | 1.2.1.4 | ALD6 [YPL061W] | 15256563
r_0960: pyruvate decarboxylase (acetoin-forming) | acetaldehyde + H+ + pyruvate → (R)-acetoin + CO2 | cytoplasm | 4.1.1.-, 4.1.1.1, 4.1.1.43, 4.1.1.74 | PDC6 [YGR087C] or PDC1 [YLR044C] or PDC5 [YLR134W] | 12902239
r_2115: alcohol dehydrogenase, (acetaldehyde to ethanol) | acetaldehyde + H+ + NADH → ethanol + NAD | cytoplasm | 1.1.1.1 | ADH5 [YBR145W] or ADH1 [YOL086C] | 12499363
r_2116: acetaldehyde dehydrogenase | acetaldehyde + H2O + NAD → acetate + 2 H+ + NADH | cytoplasm | 1.2.1.3 | HFD1 [YMR110C] or ALD2 [YMR170C] or ALD5 [YER073W] or ALD4 [YOR374W] | -
r_0533: hexokinase (D-fructose:ATP) | ATP + D-fructose → ADP + D-fructose 6-phosphate + H+ | cytoplasm | 2.7.1.1 | NGK1 [YLR446W] or HXK1 [YFR053C] or HXK2 [YGL253W] | -
r_0467: glucose-6-phosphate isomerase | D-glucose 6-phosphate ⇌ D-fructose 6-phosphate | cytoplasm | 5.3.1.9 | PGI1 [YBR196C] | 8435847
r_0886: phosphofructokinase | ATP + D-fructose 6-phosphate → ADP + D-fructose 1,6-bisphosphate + H+ | cytoplasm | 2.7.1.11 | PFK1 [YGR240C] and PFK2 [YMR205C] | 3007939
r_0534: hexokinase (D-glucose:ATP) | ATP + D-glucose → ADP + D-glucose 6-phosphate + H+ | cytoplasm | 2.7.1.1, 2.7.1.2 | NGK1 [YLR446W] or GLK1 [YCL040W] or HXK1 [YFR053C] or HXK2 [YGL253W] or EMI2 [YDR516C] | 6394965
r_0535: hexokinase (D-mannose:ATP) | ATP + D-mannose → ADP + D-mannose 6-phosphate + H+ | cytoplasm | 2.7.1.1 | NGK1 [YLR446W] or HXK1 [YFR053C] or HXK2 [YGL253W] | -
r_0887: phosphofructokinase (s7p) | ATP + sedoheptulose 7-phosphate → ADP + H+ + sedoheptulose 1,7-bisphosphate | cytoplasm | 2.7.1.11 | PFK1 [YGR240C] and PFK2 [YMR205C] | -
r_0961: pyruvate dehydrogenase | CoA + NAD + pyruvate → acetyl-CoA + CO2 + NADH | mitochondrion | 1.2.4.1, 1.8.1.4, 2.3.1.12 | PDB1 [YBR221C] and PDA1 [YER178W] and LPD1 [YFL018C] and PDX1 [YGR193C] and LAT1 [YNL071W] | 8433986
r_4283: ATP:D-fructose 6-phosphotransferase | ATP + D-fructose → ADP + H+ + beta-D-Fructose 6-phosphate | cytoplasm | 2.7.1.1 | NGK1 [YLR446W] | -
r_4284: ATP:beta-D-glucose 6-phosphotransferase | ATP + beta-D-Glucose → ADP + H+ + beta-D-Glucose 6-phosphate | cytoplasm | 2.7.1.1 | NGK1 [YLR446W] | -
r_4288: alpha-D-Glucose 6-phosphate ketol-isomerase | alpha-D-Glucose 6-phosphate ⇌ beta-D-Glucose 6-phosphate | cytoplasm | 5.1.3.15 | YMR099C | -
r_4285: ATP:alpha-D-glucose 6-phosphotransferase | ATP + alpha-D-Glucose → ADP + H+ + alpha-D-Glucose 6-phosphate | cytoplasm | 2.7.1.1 | NGK1 [YLR446W] | -
r_4286: ATP:D-glucosamine 6-phosphotransferase | ATP + D-Glucosamine → ADP + alpha-D-glucosamine 6-phosphate + H+ | cytoplasm | 2.7.1.1 | NGK1 [YLR446W] | -
r_4287: ATP:D-fructose 6-phosphotransferase | ATP + beta-D-Fructose → ADP + H+ + beta-D-Fructose 6-phosphate | cytoplasm | 2.7.1.1 | NGK1 [YLR446W] | -

Genes: ADH4, ADH3, ALD6, ALD4, FBA1, GPM1, ERR2, ENO1, ENO2, ERR3, ERR1, PGI1, TDH3, TDH1, TDH2, NGK1, HXK1, HXK2, GLK1, EMI2, PFK1, PFK2, PGK1, YOR283W, PDC6, PDC1, PDC5, PDB1, PDA1, LPD1, PDX1, LAT1, CDC19, PYK2, TPI1, ADH5, ADH1, HFD1, ALD2, ALD5, YMR099C